One subsystem of AGORA2 Akkermansia sp KLE1798, a genome-scale metabolic model of Akkermansia sp KLE1798, version 2.01: 12 reactions and 5 genes.

1. adenosylcobyric acid synthase (glutamine-hydrolysing), EC 6.3.5.10
   Adenosyl cobyrinate diamide + 4 ATP + 4 L-glutamine + 4 H2O → adenosyl-cobyric acid + 4 ADP + 4 L-glutamate + 4 H+ + 4 phosphate  (cytosol)
   Genes: HMPREF3039_RS09080
   MetaNetX MNXR81554

2. adenosylcobinamide-phosphate synthase, EC 6.3.1.10
   adenosyl-cobyric acid + 1-Aminopropan-2-ol + ATP → Adenosyl cobinamide + ADP + H+ + phosphate  (cytosol)
   Genes: HMPREF3039_RS09085
   MetaNetX MNXR81553

3. Adenosyl cobinamide kinase, EC 2.7.1.156
   Adenosyl cobinamide + ATP → Adenosyl cobinamide phosphate + ADP + H+  (cytosol)
   Genes: HMPREF3039_RS09105
   MetaNetX MNXR81559

4. Adenosyl cobinamide phosphate guanyltransferase, EC 2.7.1.156
   Adenosyl cobinamide phosphate + GTP + H+ → Adenosine-GDP-cobinamide + Diphosphate  (cytosol)
   Genes: HMPREF3039_RS09105
   MetaNetX MNXR356

5. Adenosylcobalamin 5-phosphate synthase, EC 3.1.3.73
   Adenosine-GDP-cobinamide + N1-(alpha-D-ribosyl)-5,6-dimethylbenzimidazole → Adenosylcobalamin + GMP + H+  (cytosol)
   Genes: HMPREF3039_RS09095
   MetaNetX MNXR81563

6. Adenosyl cobinamide kinase (GTP), EC 2.7.1.156
   Adenosyl cobinamide + GTP → Adenosyl cobinamide phosphate + GDP + H+  (cytosol)
   Genes: HMPREF3039_RS09105
   MetaNetX MNXR85460

7. Cobinamide adenyltransferase, EC 2.5.1.17
   ATP + Cobinamide + H+ ⇌ Adenosyl cobinamide + triphosphate(5-)  (cytosol)
   MetaNetX MNXR81868

8. adenosylcobinamide-phosphate synthase, EC 6.3.1.10
   adenosyl-cobyric acid + D-1-Aminopropan-2-ol O-phosphate + ATP → Adenosyl cobinamide phosphate + ADP + H+ + phosphate  (cytosol)
   Genes: HMPREF3039_RS09085
   MetaNetX MNXR469

9. alpha-ribazole 5-phosphate phosphatase, EC 3.1.3.-
   N1-(5-Phospho-alpha-D-ribosyl)-5,6-dimethylbenzimidazole + H2O → phosphate + N1-(alpha-D-ribosyl)-5,6-dimethylbenzimidazole  (cytosol)
   MetaNetX MNXR4671

10. threonine-phosphate decarboxylase, EC 4.1.1.81
   H+ + L-Threonine O-3-phosphate → D-1-Aminopropan-2-ol O-phosphate + CO2  (cytosol)
   Genes: HMPREF3039_RS09080
   MetaNetX MNXR5061

11. S adenosyl L methionine uroporphyrinogen III C methyltransferase
   S-Adenosyl-L-methionine + Uroporphyrinogen III ⇌ S-Adenosyl-L-homocysteine + H+ + Precorrin 1  (cytosol)
   Genes: HMPREF3039_RS02735
   MetaNetX MNXR5475

12. S adenosyl L methionine precorrin 1 C methyltransferase
   S-Adenosyl-L-methionine + Precorrin 1 ⇌ S-Adenosyl-L-homocysteine + dihydrosirohydrochlorin  (cytosol)
   Genes: HMPREF3039_RS02735
   MetaNetX MNXR6043

Subsystem: Vitamin B12 metabolism